# Cardiolipin Biosynthesis CL(16:1(11Z)/20:1(13Z)/16:1(9Z)/20:1(11Z)) (PW012784)

Organism: Saccharomyces cerevisiae S288C
Source: YMDB

## Reactions of these enzymes among the pathway's metabolites
1. PA(16:1(11Z)/20:1(13Z)) + Hydrogen Ion + Cytidine triphosphate => Pyrophosphate + CDP-DG(16:1(11Z)/20:1(13Z)); enzyme: Phosphatidate cytidylyltransferase (CDS1), Phosphatidate cytidylyltransferase, mitochondrial (TAM41)
2. CDP-DG(16:1(11Z)/20:1(13Z)) + Glycerol 3-phosphate => PGP(16:1(11Z)/20:1(13Z)) + Hydrogen Ion + Cytidine monophosphate; enzyme: CDP-diacylglycerol--glycerol-3-phosphate 3-phosphatidyltransferase (PGS1)
3. PGP(16:1(11Z)/20:1(13Z)) + Water => Phosphate + PG(16:1(11Z)/20:1(13Z)); enzyme: Phosphatidylglycerophosphatase GEP4, mitochondrial (GEP4)
4. PG(16:1(11Z)/20:1(13Z)) + CDP-DG(16:1(9Z)/20:1(11Z)) => Cytidine monophosphate + Hydrogen Ion + CL(16:1(11Z)/20:1(13Z)/16:1(9Z)/20:1(11Z)); enzyme: Cardiolipin synthase (CRD1)
5. CL(16:1(11Z)/20:1(13Z)/16:1(9Z)/20:1(11Z)) => 1-MLCL(0:0/16:0/16:0/16:0); enzyme: Cld1p (N1P9W4)
6. 2-MLCL(16:0/16:0/16:0/0:0) => CL(16:1(11Z)/20:1(13Z)/16:1(9Z)/20:1(11Z)); enzyme: Taz1p (N1NWI7)

## Proteins
Probable 1-acyl-sn-glycerol-3-phosphate acyltransferase (SLC1, YDL052C, P33333); Glycerol-3-phosphate O-acyltransferase 1 (GPT1, YBL011W, P32784); Glycerol-3-phosphate O-acyltransferase 2 (GPT2, YKR067W, P36148); Lysophospholipid acyltransferase (ALE1, YOR175C, Q08548); CDP-diacylglycerol--glycerol-3-phosphate 3-phosphatidyltransferase (PGS1, YCL004W, P25578); Phosphatidate cytidylyltransferase (CDS1, YBR029C, P38221); Cardiolipin synthase (CRD1, YDL142C, Q07560); Lipase 5 (TGL5, YOR081C, Q12043); Lipase 4 (TGL4, YKR089C, P36165); Phosphatidylglycerophosphatase GEP4, mitochondrial (GEP4, YHR100C, P38812); Taz1p (N1NWI7); Cld1p (N1P9W4); Mitochondrial distribution and morphology protein 35 (MDM35, YKL053C-A, O60200); Mitochondrial distribution and morphology protein 10 (MDM10, YAL010C, P18409); Maintenance of mitochondrial morphology protein 1 (MMM1, YLL006W, P41800); Mitochondrial distribution and morphology protein 34 (MDM34, YGL219C, P53083); Phosphatidate cytidylyltransferase, mitochondrial (TAM41, YGR046W, P53230); Protein UPS1, mitochondrial (UPS1, YLR193C, Q05776); Lysophosphatidic acid:oleoyl-CoA acyltransferase 1 (LOA1, YPR139C, Q06508); Mitochondrial distribution and morphology protein 12 (MDM12, YOL009C, Q92328)

## Metabolites
Coenzyme A; Glycerol 3-phosphate; Pyrophosphate; LPA(16:0/0:0); Cytidine triphosphate; Palmityl-CoA; Dihydroxyacetone phosphate; Cytidine monophosphate; NADPH; NADP; hexadec-2-enoyl-CoA; palmitoyl-CoA; hydron; water; phosphate; PA(16:0/16:1(9Z)); CL(16:1(11Z)/20:1(13Z)/16:1(9Z)/20:1(11Z)); 1-MLCL(0:0/16:0/16:0/16:0); 2-MLCL(16:0/16:0/16:0/0:0); CDP-DG(16:1(11Z)/20:1(13Z)); CDP-DG(16:1(9Z)/20:1(11Z)); PA(16:1(11Z)/20:1(13Z)); PGP(16:1(11Z)/20:1(13Z)); PG(16:1(11Z)/20:1(13Z)); Glycerone phosphate